AA6 (Toepfer-Lab/C7-maize-syncom): Purine metabolism
Organism: an organism or community that the file does not name
5 reactions and 5 genes.
The model file names no subsystems; reactions are grouped by the subsystem or pathway that their identifiers have in BiGG, VMH, KEGG or MetaCyc, so a group may be only a fragment of its pathway.

1. DGTP:pyruvate 2-O-phosphotransferase, cytosol, EC 2.7.1.40
   DGDP + H+ + Phosphoenolpyruvate -> DGTP + Pyruvate  (cytosol)
   Genes: WP_079216746.1 or WP_079218992.1

2. ATAH_1
   Allantoate + H2O <-> (-)-Ureidoglycolate + Urea  (cytosol)
   Genes: WP_079217431.1

3. Deoxyguanosine kinase, EC 2.7.1.113, 2.7.1.145, 2.7.1.74
   ATP + Deoxyguanosine -> ADP + DGMP + H+  (cytosol)
   Genes: WP_079216811.1

4. GDPDPKE
   ATP + GTP + 6 H+ -> AMP + PppGpp  (cytosol)
   Genes: WP_079214534.1

5. GDTPR
   H2O + PppGpp -> 8 H+ + Phosphate + Guanosine 3',5'-bis(diphosphate)  (cytosol)
   Genes: WP_079214534.1

Genes: WP_079216746.1, WP_079218992.1, WP_079217431.1, WP_079216811.1, WP_079214534.1